Reactions with no subsystem in Homo sapiens
Subsystem of CCRF_CEM_Zielinski_2017_core (PhysiCelldFBA/dfba_sbml_models), a genome-scale metabolic model of Homo sapiens. It holds 21 reactions and 15 genes.

1. acetyl-CoA C-acetyltransferase (ACACT1)
   2 Acetyl-CoA <=> Acetoacetyl-CoA + CoA  (cytosol)
   Genes: ACAT2

2. Hydroxymethylglutaryl CoA synthase (ir) (HMGCOASi)
   Acetoacetyl-CoA + Acetyl-CoA + H2O => CoA + H+ + Hydroxymethylglutaryl-CoA  (cytosol)
   Genes: HMGCS1 or HMGCS1

3. acetyl-CoA C-acetyltransferase, mitochondrial (ACACT1rm)
   2 Acetyl-CoA <=> Acetoacetyl-CoA + CoA  (mitochondrion)
   Genes: (HADHA and HADHB) or ACAT1

4. adenylosuccinate lyase (ADSL1)
   N6-(1,2-Dicarboxyethyl)-AMP => AMP + Fumarate  (cytosol)
   Genes: ADSL or ADSL

5. adenylosuccinate lyase (ADSL2)
   (S)-2-[5-Amino-1-(5-phospho-D-ribosyl)imidazole-4-carboxamido]succinate => 5-Amino-1-(5-Phospho-D-ribosyl)imidazole-4-carboxamide + Fumarate  (cytosol)
   Genes: ADSL or ADSL

6. aspartate carbamoyltransferase (reversible) (ASPCTr)
   L-Aspartate + Carbamoyl phosphate <=> N-Carbamoyl-L-aspartate + H+ + Phosphate  (cytosol)
   Genes: CAD

7. C-14 sterol reductase (r0780)
   4,4-dimethylcholesta-8,14,24-trienol + H+ + NADPH <=> 4,4-dimethylzymosterol + NADP+  (endoplasmic reticulum)
   Genes: TM7SF2

8. carnitine O-acetyltransferase (CSNAT)
   Acetyl-CoA + L-Carnitine <=> O-Acetylcarnitine + CoA  (cytosol)

9. cytidylate kinase (CMP,CTP) (CYTK6)
   CMP + CTP <=> 2 CDP  (cytosol)
   Genes: CMPK1

10. glutamate dehydrogenase (NAD) (mitochondrial) (GLUDxm)
   L-Glutamate + H2O + NAD+ => 2-Oxoglutarate + H+ + NADH + Ammonium  (mitochondrion)
   Genes: GLUD2 or GLUD1

11. Isocitrate dehydrogenase (NADP+) (ICDHyrm)
   Isocitrate + NADP+ <=> 2-Oxoglutarate + CO2 + NADPH  (mitochondrion)
   Genes: IDH2

12. carboxylic acid dissociation (H2CO3D2)
   H+ + Bicarbonate <=> carbonic acid  (cytosol)

13. RE0344C
   H2O + Stearoyl-CoA (n-C18:0CoA) <=> CoA + H+ + octadecanoate (n-C18:0)  (cytosol)
   Genes: ACOT6 or ACOT1 or BAAT

14. biomass_reaction
   0.587929 L-Alanine [cytosol] + 0.38028 L-Arginine [cytosol] + 0.323313 L-Asparagine [cytosol] + 0.261396 L-Aspartate [cytosol] + 35 ATP [cytosol] + 0.000624253 cardiolipin (homo sapiens) [cytosol] + 0.0334353 CTP [cytosol] + 0.00103217 diacylglycerol (homo sapiens) [cytosol] + 0.0145575 dATP [cytosol] + 0.00976962 dCTP [cytosol] + 0.0097481 dGTP [cytosol] + 0.0145463 dTTP [cytosol] + 0.319051 L-Glutamine [cytosol] + 0.387401 L-Glutamate [cytosol] + 0.504294 Glycine [cytosol] + 0.0344792 glycogen, structure 2 (glycogenin-1,6-{7[1,4-Glc], 4[1,4-Glc]}) [cytosol] + 0.055967 GTP [cytosol] + 35 H2O [cytosol] + 0.00829323 Hexadecanoate (n-C16:0) [cytosol] + 0.00331542 Hexadecenoate (n-C16:1) [cytosol] + 0.319813 L-Isoleucine [cytosol] + 0.548692 L-Leucine [cytosol] + 0.00247033 lysophosphatidylcholine (homo sapiens) [cytosol] + 0.552717 L-Lysine [cytosol] + 0.00145589 monoacylglycerol 2 (homo sapiens) [cytosol] + 0.00496087 octadecanoate (n-C18:0) [cytosol] + 0.0280855 octadecenoate (n-C18:1) [cytosol] + 0.0106446 phosphatidic acid (homo sapiens) [cytosol] + 0.0050159 phosphatidylinositol (homo sapiens) [cytosol] + 0.0228784 Phosphatidylcholine (homo sapiens) [cytosol] + 0.0182112 phosphatidylethanolamine (homo sapiens) [cytosol] + 0.170743 L-Phenylalanine [cytosol] + 0.00680845 phosphatidylserine (homo sapiens) [cytosol] + 0.385852 L-Serine [cytosol] + 0.0102153 sphingomyelin (homo sapiens) [cytosol] + 0.378004 L-Threonine [cytosol] + 0.0398475 L-Tryptophan [cytosol] + 0.150141 L-Tyrosine [cytosol] + 0.063323 UTP [cytosol] + 0.385554 L-Valine [cytosol] + 0.23785 L-Proline [mitochondrion] + 0.0291851 Cholesterol [endoplasmic reticulum] + 0.0249167 cholesterol ester [endoplasmic reticulum] => 35 ADP [cytosol] + 35 H+ [cytosol] + 35 Phosphate [cytosol]

15. RE3245C
   H2O + Octadecenoyl-CoA (n-C18:1CoA) => CoA + H+ + octadecenoate (n-C18:1)  (cytosol)

16. RE3347C
   FAD + H+ + NADH => FADH2 + NAD+  (cytosol)

17. THR3D
   NAD+ + L-Threonine => H+ + NADH + L-2-Amino-3-oxobutanoate  (cytosol)

18. FTHFDHm
   10-Formyltetrahydrofolate + H2O + NADP+ => CO2 + H+ + NADPH + 5,6,7,8-Tetrahydrofolate  (mitochondrion)

19. DM_nadph[c]
   NADPH => H+ + NADP+  (cytosol)

20. DM_nadph[m]
   NADPH => H+ + NADP+  (mitochondrion)

21. DM_nadh_trans[m]
   NADH + NADP+ => NAD+ + NADPH  (mitochondrion)